Fischerella-sp-NIES-3754 (paromita98/RECONSTRUCTION-OF-GENOME-SCALE-METABOLIC-MODEL): L-glutamate degradation XI (reductive Stickland reaction)
Organism: an organism or community that the file does not name
6 reactions and 1 gene.

- H2O + NAD + L-Glutamate <-> H+ + NH3 + NADH + 2-Oxoglutarate in the cytosol. L-Glutamate:NAD+ oxidoreductase (deaminating) (EC 1.4.1.2), no gene assigned.
- Acetate + Butyryl-CoA <-> Acetyl-CoA + Butyrate in the cytosol. Butanoyl-CoA:acetate CoA-transferase (EC 2.8.3.1, 2.8.3.8), encoded by NZ_AP017305_1_3022753_3021707.
- Acetate + Acetoacetyl-CoA <-> Acetyl-CoA + Acetoacetate in the cytosol. Acetoacetyl-CoA:acetate CoA-transferase (EC 2.8.3.1, 2.8.3.8), encoded by NZ_AP017305_1_3022753_3021707.
- H+ + Acetyl-CoA + 3-Hydroxy-5-oxohexanoate <-> Acetate + 3-Hydroxy-5-oxohexanoyl-CoA in the cytosol. 3-hydroxy-5-oxohexanoyl-CoA:acetate CoA-transferase (EC 2.8.3.1, 2.8.3.8), encoded by NZ_AP017305_1_3022753_3021707.
- Acetate + Acyl-CoA -> H+ + Acetyl-CoA + Alkanate in the cytosol. Acyl-CoA:acetate CoA-transferase (EC 2.8.3.1, 2.8.3.8), encoded by NZ_AP017305_1_3022753_3021707.
- Acetyl-CoA + Hexanoate <-> Acetate + Hexanoyl-CoA in the cytosol. Acetyl-CoA:hexanoate-CoA transferase (EC 2.8.3.1, 2.8.3.8), encoded by NZ_AP017305_1_3022753_3021707.